Nucleotide Metabolism in Clostridium phoceensis GD3
Subsystem of EMBL GEMs Clostridium phoceensis GD3, a genome-scale metabolic model of Clostridium phoceensis GD3. It holds 4 reactions and 4 genes.
The model file names no subsystems; reactions are grouped by the subsystem or pathway that their identifiers have in BiGG, VMH, KEGG or MetaCyc, so a group may be only a fragment of its pathway.

- AMP + Inorganic triphosphate <=> ADP + Diphosphate in the cytosol. Adenylate kinase (Inorganic triphosphate) (EC 2.7.4.3), encoded by WP_050625386.1.
- CMP + H+ + H2O => Ammonium + UMP in the cytosol. CMP deaminase (EC 3.5.4.12), encoded by WP_050623299.1.
- ATP + Ammonium + UTP => ADP + CTP + 2 H+ + Phosphate in the cytosol. CTP synthase  NH3 (EC 6.3.4.2), encoded by WP_050623028.1.
- H+ + H2O + 5-Methylcytosine <=> Ammonium + Thymine in the cytosol. 5-Methylcytosine aminohydrolase (EC 3.5.4.1), encoded by WP_050623007.1.